Pentose phosphate pathway in Zymomonas mobilis subsp. mobilis (strain ATCC 10988 / DSM 424 / LMG 404 / NCIMB 8938 / NRRL B-806 / ZM1)
Subsystem of Path2Models BMID000000142374, a genome-scale metabolic model of Zymomonas mobilis subsp. mobilis (strain ATCC 10988 / DSM 424 / LMG 404 / NCIMB 8938 / NRRL B-806 / ZM1). It holds 16 reactions and 12 genes.
The model assigns no subsystems; reactions are grouped by the KEGG pathway of their KEGG reaction, so a group may be only a fragment of its pathway. Arrows are two-way because the pipeline did not curate directions.

1. D-fructose-1,6-bisphosphate D-glyceraldehyde-3-phosphate-lyase (glycerone-phosphate-forming) (MNXR2184_i), EC 4.1.2.13
   D-fructofuranose 1,6-bisphosphate(4-) ⇌ D-glyceraldehyde 3-phosphate + glycerone phosphate  (intracellular)
   Genes: Zmob_0659
   KEGG R01068, R01070

2. 2-dehydro-3-deoxy-D-gluconate-6-phosphate D-glyceraldehyde-3-phosphate-lyase (MNXR1488_i), EC 4.1.2.-, 4.1.2.14
   pyruvate + D-glyceraldehyde 3-phosphate ⇌ 2-dehydro-3-deoxy-6-phosphonato-D-gluconate(3-)  (intracellular)
   Genes: Zmob_0313
   KEGG R05605

3. 6-Phospho-D-gluconate hydro-lyase(2-dehydro-3-deoxy-6-phospho-D-gluconate-forming) (MNXR1874_i), EC 4.2.1.12
   H2O + 2-dehydro-3-deoxy-6-phosphonato-D-gluconate(3-) ⇌ 6-phosphonatooxy-D-gluconate  (intracellular)
   Genes: Zmob_0909
   KEGG R02036

4. 6-Phospho-D-glucono-1,5-lactone lactonohydrolase (MNXR4190_i), EC 3.1.1.31
   H2O + 6-O-phosphono-D-glucono-1,5-lactone ⇌ H(+) + 6-phosphonatooxy-D-gluconate  (intracellular)
   Genes: Zmob_1640
   KEGG R02035

5. ATP:D-Gluconate 6-phosphotransferase (MNXR2794_i), EC 2.7.1.12
   H(+) + 6-phosphonatooxy-D-gluconate + ADP ⇌ ATP + D-gluconate  (intracellular)
   Genes: Zmob_1387
   KEGG R01737

6. Sedoheptulose-7-phosphate:D-glyceraldehyde-3-phosphate glycolaldehyde transferase (MNXR56324_i), EC 2.2.1.1
   sedoheptulose 7-phosphate(2-) + D-glyceraldehyde 3-phosphate ⇌ D-xylulose 5-phosphate(2-) + D-ribose 5-phosphate  (intracellular)
   Genes: Zmob_0662
   KEGG R01641

7. ATP:D-ribose-5-phosphate diphosphotransferase (MNXR55861_i), EC 2.7.6.1
   H(+) + AMP + 5-phosphoribosyl diphosphate ⇌ ATP + D-ribose 5-phosphate  (intracellular)
   Genes: Zmob_1604
   KEGG R01049

8. D-ribose-5-phosphate aldose-ketose-isomerase (MNXR55894_i), EC 5.3.1.20, 5.3.1.6
   D-ribulose 5-phosphate(2-) ⇌ D-ribose 5-phosphate  (intracellular)
   Genes: Zmob_0131
   KEGG R01056

9. D-Ribulose-5-phosphate 3-epimerase (MNXR4653_i), EC 5.1.3.1
   D-xylulose 5-phosphate(2-) ⇌ D-ribulose 5-phosphate(2-)  (intracellular)
   Genes: Zmob_1180
   KEGG R01529

10. D-Fructose 6-phosphate:D-glyceraldehyde-3-phosphate glycolaldehyde transferase (MNXR35646_i), EC 2.2.1.1
   D-xylulose 5-phosphate(2-) + D-erythrose 4-phosphate(2-) ⇌ D-glyceraldehyde 3-phosphate + beta-D-fructofuranose 6-phosphate(2-)  (intracellular)
   Genes: Zmob_0662
   KEGG R01067, R01830

11. D-Fructose-1,6-bisphosphate 1-phosphohydrolase (MNXR39683_i), EC 3.1.3.11
   H2O + D-fructofuranose 1,6-bisphosphate(4-) ⇌ beta-D-fructofuranose 6-phosphate(2-) + phosphate  (intracellular)
   Genes: Zmob_1009
   KEGG R00762, R04780

12. alpha-D-Glucose 6-phosphate ketol-isomerase (MNXR35757_i), EC 5.3.1.9
   beta-D-fructofuranose 6-phosphate(2-) ⇌ alpha-D-glucose 6-phosphate(2-)  (intracellular)
   Genes: Zmob_0122
   KEGG R02740

13. alpha-D-Glucose 6-phosphate ketol-isomerase (MNXR6501_i), EC 5.1.3.15, 5.3.1.9
   alpha-D-glucose 6-phosphate(2-) ⇌ beta-D-glucose 6-phosphate(2-)  (intracellular)
   Genes: Zmob_0122
   KEGG R02739

14. D-glucose-6-phosphate:NADP+ 1-oxidoreductase (MNXR2456_i), EC 1.1.1.49
   H(+) + 6-O-phosphono-D-glucono-1,5-lactone + NADPH ⇌ NADP(+) + beta-D-glucose 6-phosphate(2-)  (intracellular)
   Genes: Zmob_0908
   KEGG R00835, R02736

15. ATP:D-fructose-6-phosphate 1-phosphotransferase (MNXR39694_i), EC 2.7.1.11
   H(+) + D-fructofuranose 1,6-bisphosphate(4-) + ADP ⇌ ATP + beta-D-fructofuranose 6-phosphate(2-)  (intracellular)
   Genes: Zmob_1009
   KEGG R00756, R04779

16. ADP:D-fructose-6-phosphate 1-phosphotransferase (MNXR39702_i), EC 2.7.1.146
   H(+) + AMP + D-fructofuranose 1,6-bisphosphate(4-) ⇌ ADP + beta-D-fructofuranose 6-phosphate(2-)  (intracellular)
   Genes: Zmob_1009
   KEGG R05805, R09084